blankName (saracardoso/Metabolic_Models): O-glycan metabolism
Organism: Homo sapiens
19 reactions and 33 genes.

1. MAR07197
   [protein] + serine => [protein]-L-serine + H2O  (cytosol) Closed in the default model.

2. MAR07436, EC 2.4.1.41
   [protein]-L-serine + UDP-N-acetyl-D-galactosamine => H+ + Tn-antigen + UDP  (Golgi apparatus)
   Genes: GALNT16 or GALNTL5 or GALNT7 or GALNT18 or GALNT3 or GALNT12 or GALNT8 or GALNT15 or GALNT5 or GALNT6 or GALNT1 or GALNT2 or GALNT13 or GALNT14 or GALNT10 or GALNTL6 or GALNT11 or GALNT9 or GALNT17 or GALNT4 or POC1B-GALNT4

3. MAR07174, EC 2.4.1.147
   Tn-antigen + UDP-N-acetylglucosamine => core 3 + H+ + UDP  (Golgi apparatus)
   Genes: B3GNT6 Closed in the default model.

4. MAR07175, EC 2.4.1.148
   core 3 + UDP-N-acetylglucosamine => core 4 + H+ + UDP  (Golgi apparatus)
   Genes: GCNT3 or B3GNT6 Closed in the default model.

5. MAR07180, EC 2.4.1.102
   Tn-antigen + UDP-N-acetylglucosamine => G00031 + H+ + UDP  (Golgi apparatus)
   Genes: GCNT3 or GCNT4 or GCNT1

6. MAR07181, EC 2.4.1.-
   G00031 + UDP-galactose => G00032 + H+ + UDP  (Golgi apparatus)
   Genes: B4GALT5

7. MAR07183, EC 2.4.99.3
   CMP-N-acetylneuraminate + Tn-antigen => CMP + H+ + sialyl-Tn antigen  (Golgi apparatus)
   Genes: ST6GALNAC1

8. MAR07438, EC 2.4.1.122
   Tn-antigen + UDP-galactose => H+ + T-antigen + UDP  (Golgi apparatus)
   Genes: C1GALT1 or C1GALT1C1

9. MAR07171, EC 2.4.99.4
   CMP-N-acetylneuraminate + T-antigen => CMP + H+ + sialyl-T antigen  (Golgi apparatus)
   Genes: ST3GAL1 or ST3GAL4 or ST3GAL2

10. MAR07172, EC 2.4.99.3
   CMP-N-acetylneuraminate + sialyl-T antigen => CMP + disialyl-T antigen + H+  (Golgi apparatus)
   Genes: ST6GALNAC1

11. MAR07440, EC 2.4.1.102
   T-antigen + UDP-N-acetylglucosamine => core 2 + H+ + UDP  (Golgi apparatus)
   Genes: GCNT3 or GCNT4 or GCNT1 Closed in the default model.

12. MAR08255, EC 2.4.1.-
   core 2 + UDP-N-acetylglucosamine => glcnac-alpha-1,4-core 2 + H+ + UDP  (Golgi apparatus)
   Genes: A4GNT Closed in the default model.

13. MAR08254, EC 2.4.1.-
   T-antigen + UDP-N-acetylglucosamine => glcnac-alpha-1,4-core 1 + H+ + UDP  (Golgi apparatus)
   Genes: A4GNT Closed in the default model.

14. MAR08256
   Tn-antigen + UDP-N-acetyl-D-galactosamine => core 5 + H+ + UDP  (Golgi apparatus) Closed in the default model.

15. MAR08257
   Tn-antigen + UDP-N-acetylglucosamine => core 6 + H+ + UDP  (Golgi apparatus)
   Genes: GCNT1 Closed in the default model.

16. MAR08258
   core 6 + UDP-galactose => F1alpha + H+ + UDP  (Golgi apparatus) Closed in the default model.

17. MAR08260
   Tn-antigen + UDP-N-acetyl-D-galactosamine => core 7 + H+ + UDP  (Golgi apparatus) Closed in the default model.

18. MAR08261
   Tn-antigen + UDP-galactose => core 8 + H+ + UDP  (Golgi apparatus) Closed in the default model.

19. Galnac Transferase, Golgi Apparatus (MAR01353), EC 2.4.1.41
   UDP-N-acetyl-D-galactosamine + Protein-Linked Serine Or Threonine Residue (O-Glycosylation Site) => H+ + Tn-antigen + UDP  (Golgi apparatus)
   Genes: GALNT7 or GALNT3 or GALNT12 or GALNT8 or GALNT15 or GALNT5 or GALNT6 or GALNT1 or GALNT2 or GALNT13 or GALNT14 or GALNT10 or GALNT11 or GALNT9 or GALNT4
   Evidence: PMID 10767557, 12417297, 12507512, 12634319, 15147861, 9765313

Genes: ST3GAL1, ST3GAL4, ST3GAL2, ST6GALNAC1, B3GNT6, GCNT3, GCNT4, GCNT1, B4GALT5, GALNT16, GALNTL5, GALNT7, GALNT18, GALNT3, GALNT12, GALNT8, GALNT15, GALNT5, GALNT6, GALNT1, GALNT2, GALNT13, GALNT14, GALNT10, GALNTL6, GALNT11, GALNT9, GALNT17, GALNT4, POC1B-GALNT4, C1GALT1, C1GALT1C1, A4GNT